C_beijerinckii_791 (DriesClose/Validation-PaRMMoSaHN): mevalonate pathway II (archaea)
Organism: an organism or community that the file does not name
6 reactions and 5 genes.

reaction | equation | compartment | EC | gene rule | PMID
rxn00178_c0: Acetyl-CoA:acetyl-CoA C-acetyltransferase | 2 Acetyl-CoA <-> CoA + Acetoacetyl-CoA | cytosol | 2.3.1.16, 2.3.1.9 | HFBJIN_02335 or HFBJIN_18645 | -
rxn00830_c0: Isopentenyl-diphosphate delta3-delta2-isomerase | Isopentenyldiphosphate <-> DMAPP | cytosol | 5.3.3.2 | HFBJIN_15970 | -
rxn00874_c0: butanoyl-CoA:acetyl-CoA C-butanoyltransferase | Acetyl-CoA + Butyryl-CoA <-> CoA + 3-Oxohexanoyl-CoA | cytosol | 2.3.1.9, 2.3.1.16 | HFBJIN_02335 or HFBJIN_18645 | -
rxn01607_c0: ATP:(R)-mevalonate 5-phosphotransferase | ATP + Mevalonic acid -> H+ + ADP + 5-phosphomevalonate | cytosol | 2.7.1.36 | HFBJIN_05910 | -
rxn20838_c0: phosphomevalonate decarboxylase | ATP + 5-phosphomevalonate -> Phosphate + CO2 + ADP + Isopentenyl phosphate | cytosol | 4.1.1.99 | HFBJIN_06980 | -
rxn13773_c0: Isopentenyl phosphate isomerase | Isopentenyl phosphate <-> DMAP | cytosol | 5.3.3.2 | HFBJIN_15970 | -

Genes: HFBJIN_02335, HFBJIN_18645, HFBJIN_15970, HFBJIN_05910, HFBJIN_06980